712118.0 (lanl/friendlyNets): Propanoate metabolism
Organism: Actinomyces sp. oral taxon 172
3 reactions and 5 genes.
The model file names no subsystems; reactions are grouped by the subsystem or pathway that their identifiers have in BiGG, VMH, KEGG or MetaCyc, so a group may be only a fragment of its pathway.

- CoA + 2-Oxobutyrate <-> Formate + Propionyl-CoA in the cytosol. propanoyl-CoA:formate C-propanoyltransferase (EC 2.3.1.-, 2.3.1.54), encoded by ERH26285.1 or ERH26286.1.
- Phosphate + Propionyl-CoA <-> Propionyl phosphate + CoA in the cytosol. propanoyl-CoA:phosphate propanoyltransferase (EC 2.3.1.-, 2.3.1.222, 2.3.1.8), encoded by ERH33055.1 or ERH24076.1.
- Propanal + NADH + H+ <-> Optal + NAD in the cytosol. Propane-1,3-diol:NAD+ 1-oxidoreductase (EC 1.1.1.1, 1.1.1.202), encoded by ERH31233.1.